One subsystem of 1196184.3 (emmamglass/PATHGENN), a genome-scale metabolic model of Listeria monocytogenes serotype 1/2a str. 08-6997: 7 reactions and 20 genes.
The model file names no subsystems; reactions are grouped by the subsystem or pathway that their identifiers have in BiGG, VMH, KEGG or MetaCyc, so a group may be only a fragment of its pathway.
Gene identifiers with a prefix, such as bce:BC0441, appear to be sequence matches in KEGG and can belong to other species.

- ATP + D-Glucose <-> D-glucose-6-phosphate + ADP + H+ in the cytosol. Hexokinase (EC 2.7.1.1, 2.7.1.2), encoded by bce:BC0441 or aqt:FN924_15425 or lch:Lcho_3330 or miu:ABE85_02535 or lmot:LMOSLCC2540_0038 or cbe:Cbei_4565 or lmo:lmo1339 or masw:AM586_23275 or rdp:RD2015_3675 or gym:GYMC10_4090 or myl:C3E77_01360 or fmo:C4N19_01680 or bgl:bglu_1g08040.
- Inositol 3-phosphate + H2O -> Phosphate + L-Inositol in the cytosol. Myo-Inositol-1(Or 4)-Monophosphatase (EC 3.1.3.25), encoded by lmn:LM5578_1149 or eat:EAT1b_2794.
- NAD + L-Inositol <-> 2-Inosose + NADH + H+ in the cytosol. myo-Inositol:NAD+ 2-oxidoreductase (EC 1.1.1.18), encoded by rbz:B9057_15570.
- Glucose-1-phosphate + TTP <-> PPi + dTDPglucose in the cytosol. Dttp:Alpha-D-Glucose-1-Phosphate Thymidylyltransferase (EC 2.7.7.24), encoded by lmo:lmo1081.
- dTDPglucose -> H2O + dTDP-4-oxo-6-deoxy-D-glucose in the cytosol. Dtdp-Glucose 4,6-Dehydratase (EC 4.2.1.46), encoded by lmn:LM5578_1166.
- dTDP-4-oxo-6-deoxy-D-glucose <-> dTDP-4-oxo-L-rhamnose in the cytosol. dTDP-4-dehydro-6-deoxy-D-glucose 3,5-epimerase (EC 5.1.3.13), encoded by lmo:lmo1082.
- dTDP-4-oxo-L-rhamnose + NADPH + H+ <-> dTDP-rhamnose + NADP in the cytosol. Dtdp-4-Dehydrorhamnose Reductase (EC 1.1.1.133), encoded by lmn:LM5578_1167.

Genes: lmn:LM5578_1167, bce:BC0441, aqt:FN924_15425, lch:Lcho_3330, miu:ABE85_02535, lmot:LMOSLCC2540_0038, cbe:Cbei_4565, lmo:lmo1339, masw:AM586_23275, rdp:RD2015_3675, gym:GYMC10_4090, myl:C3E77_01360, fmo:C4N19_01680, bgl:bglu_1g08040, lmo:lmo1082, lmn:LM5578_1149, eat:EAT1b_2794, rbz:B9057_15570, lmo:lmo1081, lmn:LM5578_1166

Subsystem: Streptomycin biosynthesis